Reactions with no subsystem in Dickeya dadantii (strain Ech703) (part 1 of 6)
Subsystem of Path2Models BMID000000141100, a genome-scale metabolic model of Dickeya dadantii (strain Ech703). It holds 873 reactions and 664 genes.

- C15814 ⇌ C15815 in the intracellular. R07462 (EC 2.7.7.73), encoded by Dd703_3717.
- 2-iminoacetate + C15815 + L-tyrosine zwitterion ⇌ 4-methyl-5-(2-phosphonatooxyethyl)thiazole(2-) in the intracellular. R07465, encoded by Dd703_3719.
- 4-methyl-5-(2-phosphonatooxyethyl)thiazole(2-) ⇌ C15815 + 1-deoxy-D-xylulose 5-phosphate(2-) + L-tyrosine zwitterion in the intracellular. R07464, encoded by Dd703_3719 or Dd703_3720.
- 1-methylthio-xylulose 5-phosphate: C6H11O7PS + 2 H(+) ⇌ 1-deoxy-D-xylulose 5-phosphate(2-) + methanethiol in the intracellular. RXN-14007, no gene assigned.
- 2 CO(2) + methanethiol + ethene ⇌ 4-methylthio-2-oxobutanoate + hydroxyl in the intracellular. MNXR62620_i, no gene assigned.
- H(+) + Fe(2+) + hydrogen peroxide ⇌ Fe(3+) + H2O + hydroxyl in the intracellular. MNXR62621_i, no gene assigned.
- H(+) + 8-oxo-dGTP ⇌ dGTP(3-) + hydroxyl in the intracellular. MNXR62372_i, no gene assigned.
- H(+) + 8-oxo-GTP ⇌ GTP + hydroxyl in the intracellular. MNXR62371_i, no gene assigned.
- H2O + dGTP(3-) + an oxidized flavodoxin ⇌ a reduced flavodoxin + GTP in the intracellular. MNXR24366_i, no gene assigned.
- S-adenosyl-L-methionine + a reduced flavodoxin + a [formate C acetyltransferase]-glycine ⇌ a [formate C acetyltransferase]-glycin -2-yl radical + a flavodoxin semiquinone + 5'-deoxyadenosine + L-methionine zwitterion in the intracellular. MNXR49917_i (EC 1.97.1.4), encoded by MetaCyc_GHJU_2287_MONOMER.
- S-adenosyl-L-methionine + an inactive ribonucleoside triphosphate reductase ⇌ an active ribonucleoside triphosphate reductase + 5'-deoxyadenosine + L-methionine zwitterion in the intracellular. MNXR20781_i (EC 1.97.1.-), encoded by MetaCyc_GHJU_3655_MONOMER.
- 2 5'-deoxyadenosine + 2 L-methionine zwitterion + a [lipoyl-carrier protein] N6-lipoyl-L-lysine ⇌ 2 S-adenosyl-L-methionine + a [lipoyl-carrier protein] N6-octanoyl-L-lysine + 2 hydrogen sulfide in the intracellular. MNXR63990_i (EC 2.8.1.8), encoded by MetaCyc_GHJU_1110_MONOMER.
- a [glycine-cleavage complex H protein] N6-octanoyl-L-lysine + lipoylprotein ⇌ a [lipoyl-carrier protein] N6-octanoyl-L-lysine + glycine cleavage system lipoyl carrier in the intracellular. MNXR62756_i (EC 2.3.1.-), no gene assigned.
- ATP + octanoate + lipoylprotein ⇌ diphosphate(3-) + AMP + a [lipoyl-carrier protein] N6-octanoyl-L-lysine in the intracellular. MNXR63877_i, no gene assigned.
- an octanoyl-[acp] + lipoylprotein ⇌ a [lipoyl-carrier protein] N6-octanoyl-L-lysine + holo-[acyl-carrier protein] in the intracellular. MNXR63989_i (EC 2.3.1.181), encoded by MetaCyc_GHJU_1111_MONOMER.
- a 3-oxo-cis-vaccenoyl-[acp] + CO(2) + holo-[acyl-carrier protein] ⇌ a palmitoleoyl-[acp] + a malonyl-[acp] in the intracellular. MNXR36778_i (EC 2.3.1.179), no gene assigned.
- H(+) + a trans-Δ3-cis-Δ9-hexadecenoyl-[acp] + NADPH ⇌ NADP(+) + a palmitoleoyl-[acp] in the intracellular. MNXR20971_i (EC 1.3.1.10), no gene assigned.
- (KDO)2-(palmitoleoyl)-lipid IVA + holo-[acyl-carrier protein] ⇌ a palmitoleoyl-[acp] + (KDO)2-lipid IVA in the intracellular. MNXR37224_i (EC 2.3.1.-), no gene assigned.
- 2 H2O + a palmitoleoyl-[acp] + an oxidized electron acceptor ⇌ AH2 + dioxygen + a palmitoyl-[acp] in the intracellular. MNXR63514_i (EC 1.14.99.-), no gene assigned.
- AH2 + fumarate(2-) ⇌ succinate(2-) + an oxidized electron acceptor in the intracellular. succinate:acceptor oxidoreductase (EC 1.3.99.1), encoded by Dd703_0468 or Dd703_0469 or Dd703_0470 or Dd703_0471 or Dd703_1140 or Dd703_1141 or Dd703_1142 or Dd703_1143 or Dd703_3126 or Dd703_3181 or MetaCyc_GHJU_478_MONOMER or MetaCyc_GHJU_479_MONOMER or MetaCyc_GHJU_1396_MONOMER or MetaCyc_GHJU_3243_MONOMER or MetaCyc_GHJU_480_MONOMER or MetaCyc_GHJU_1173_MONOMER.
- pyruvate + AH2 ⇌ (R)-lactate + an oxidized electron acceptor in the intracellular. (R)-2-hydroxy-acid:acceptor 2-oxidoreductase (EC 1.1.99.6), encoded by MetaCyc_GHJU_2623_MONOMER.
- 2 H(+) + AMP + HSO(3)(-) + an oxidized electron acceptor ⇌ AH2 + adenosine 5'-phosphosulfate in the intracellular. AMP,sulfite:acceptor oxidoreductase (adenosine-5'-phosphosulfate-forming) (EC 1.8.99.2), encoded by MetaCyc_GHJU_873_MONOMER.
- H(+) + NADH(2-) + an oxidized electron acceptor ⇌ AH2 + NAD(+) in the intracellular. NADH:acceptor oxidoreductase (EC 1.6.99.3, 1.6.99.5), encoded by MetaCyc_GHJU_2583_MONOMER or MetaCyc_GHJU_2584_MONOMER or MetaCyc_GHJU_2585_MONOMER or MetaCyc_GHJU_2586_MONOMER or MetaCyc_GHJU_2588_MONOMER or MetaCyc_GHJU_2590_MONOMER or MetaCyc_GHJU_2595_MONOMER or MetaCyc_GHJU_2592_MONOMER or MetaCyc_GHJU_2587_MONOMER or MetaCyc_GHJU_2589_MONOMER or MetaCyc_GHJU_2591_MONOMER or MetaCyc_GHJU_2594_MONOMER.
- H2O + 3-demethylubiquinol-8 + an oxidized electron acceptor ⇌ 5-methoxy-2-methyl-3-octaprenylhydroquinone + AH2 + dioxygen in the intracellular. MNXR62055_i (EC 1.14.-.-), encoded by MetaCyc_GHJU_1133_MONOMER.
- H(+) + 5-methoxy-2-methyl-3-octaprenylhydroquinone + S-adenosyl-L-homocysteine ⇌ S-adenosyl-L-methionine + 6-methoxy-2-octaprenylhydroquinone in the intracellular. MNXR36762_i (EC 2.1.1.201), encoded by MetaCyc_GHJU_3850_MONOMER.
- H2O + NADP(+) + 6-methoxy-2-octaprenylhydroquinone ⇌ H(+) + 2-methoxy-6-(all-trans-octaprenyl)phenol + dioxygen + NADPH in the intracellular. MNXR36761_i (EC 1.14.13.-), encoded by MetaCyc_GHJU_3549_MONOMER.
- 2 plastoquinol-9 + dioxygen ⇌ 2 plastoquinone-9 + 2 H2O + 4 hnu in the intracellular. MNXR26753_i (EC 1.10.3.9), no gene assigned.
- 2 H(+) + plastoquinol-9 + 2 an oxidized plastocyanin ⇌ 4 H(+) + plastoquinone-9 + 2 a reduced plastocyanin in the intracellular. Plastoquinol:oxidized-plastocyanin oxidoreductase (EC 1.10.9.1, 1.10.99.1), no gene assigned.
- H(+) + plastoquinone-9 + NADPH ⇌ plastoquinol-9 + NADP(+) in the intracellular. MNXR62581_i (EC 1.6.5.2), no gene assigned.
- H(+) + a trans-Δ3-cis-Δ7-tetradecenoyl-[acp] + NADPH ⇌ a cis-Δ7-tetradecenoyl-[acp] + NADP(+) in the intracellular. MNXR20967_i (EC 1.3.1.10), no gene assigned.
- a 3-oxo-cis-Δ9-hexadecenoyl-[acp] + CO(2) + holo-[acyl-carrier protein] ⇌ a cis-Δ7-tetradecenoyl-[acp] + a malonyl-[acp] in the intracellular. MNXR37316_i (EC 2.3.1.41), encoded by MetaCyc_GHJU_1623_MONOMER.
- a 3-oxo-petroslinoyl-[acp] + CO(2) + holo-[acyl-carrier protein] ⇌ a Δ4-hexadecenoyl-[acp] + a malonyl-[acp] in the intracellular. MNXR37790_i, no gene assigned.
- CO(2) + a 3-oxo-myristoyl-[acp] + holo-[acyl-carrier protein] ⇌ a dodecanoyl-[acp] + a malonyl-[acp] in the intracellular. MNXR37884_i (EC 2.3.1.41), encoded by MetaCyc_GHJU_1623_MONOMER.
- CO(2) + a 3-oxo-octanoyl-[acp] + holo-[acyl-carrier protein] ⇌ a malonyl-[acp] + a hexanoyl-[acp] in the intracellular. MNXR37881_i (EC 2.3.1.41), encoded by MetaCyc_GHJU_1623_MONOMER.
- CoA + CO(2) + a 3-oxo-behenoyl-[acp] ⇌ icosanoyl-CoA(4-) + a malonyl-[acp] in the intracellular. MNXR24531_i (EC 2.3.1.41), encoded by MetaCyc_GHJU_89_MONOMER or MetaCyc_GHJU_101_MONOMER or MetaCyc_GHJU_104_MONOMER or MetaCyc_GHJU_2363_MONOMER or MetaCyc_GHJU_2630_MONOMER or MetaCyc_GHJU_3159_MONOMER or MetaCyc_GHJU_1623_MONOMER.
- CO(2) + a 3-oxo-decanoyl-[acp] + holo-[acyl-carrier protein] ⇌ an octanoyl-[acp] + a malonyl-[acp] in the intracellular. MNXR37882_i (EC 2.3.1.41), encoded by MetaCyc_GHJU_1623_MONOMER.
- ATP + octanoate + holo-[acyl-carrier protein] ⇌ diphosphate(3-) + AMP + an octanoyl-[acp] in the intracellular. MNXR37668_i (EC 6.2.1.20), encoded by MetaCyc_GHJU_779_MONOMER.
- H(+) + an octanoyl-[acp] + malonyl-CoA ⇌ CoA + CO(2) + a 3-oxo-decanoyl-[acp] in the intracellular. MNXR63794_i (EC 2.3.1.41), encoded by MetaCyc_GHJU_2630_MONOMER or MetaCyc_GHJU_1623_MONOMER.
- H(+) + NADPH + a 3-oxo-decanoyl-[acp] ⇌ NADP(+) + an (R)-3-hydroxydecanoyl-[acp] in the intracellular. MNXR23871_i (EC 1.1.1.100), encoded by MetaCyc_GHJU_1625_MONOMER.
- H2O + a trans-Δ2-decenoyl-[acp] ⇌ an (R)-3-hydroxydecanoyl-[acp] in the intracellular. MNXR20342_i (EC 4.2.1.59), no gene assigned.
- H(+) + a trans-2-enoyl-[acyl-carrier protein] + NADPH ⇌ NADP(+) + a 2,3,4-saturated fatty acyl-[acp] in the intracellular. MNXR20331_i (EC 1.3.1.10), no gene assigned.
- H(+) + NADH(2-) + a trans-2-enoyl-[acyl-carrier protein] ⇌ a 2,3,4-saturated fatty acyl-[acp] + NAD(+) in the intracellular. MNXR20330_i (EC 1.3.1.9), no gene assigned.
- ATP + fatty acid anion + holo-[acyl-carrier protein] ⇌ diphosphate(3-) + AMP + a 2,3,4-saturated fatty acyl-[acp] in the intracellular. MNXR63930_i (EC 6.2.1.20), encoded by MetaCyc_GHJU_779_MONOMER.
- a 1,2-diacylglycerol-3-phosphate + holo-[acyl-carrier protein] ⇌ 1-acyl-sn-glycerol 3-phosphate + a 2,3,4-saturated fatty acyl-[acp] in the intracellular. MNXR63931_i (EC 2.3.1.51), encoded by MetaCyc_GHJU_3684_MONOMER.
- a 1,2-diacylglycerol-3-phosphate + holo-[acyl-carrier protein] ⇌ 1-acyl-sn-glycerol 3-phosphate + acyl-[acyl-carrier protein] in the intracellular. acyl-ACP:1-acyl-sn-glycerol-3-phosphate 2-O-acyltransferase (EC 2.3.1.51), encoded by MetaCyc_GHJU_3684_MONOMER.
- sn-glycerol 3-phosphate(2-) + acyl-[acyl-carrier protein] ⇌ 1-acyl-sn-glycerol 3-phosphate + holo-[acyl-carrier protein] in the intracellular. acyl-ACP:sn-glycerol-3-phosphate 1-O-acyltransferase (EC 2.3.1.15), encoded by MetaCyc_GHJU_840_MONOMER or MetaCyc_GHJU_1622_MONOMER or MetaCyc_GHJU_3471_MONOMER.
- intracellular S0 + holo-[acyl-carrier protein] ⇌ a perthiol + intracellular S0 in the intracellular. MNXR37479_i, no gene assigned.
- a DsrEFH complex + a perthiol ⇌ [DsrEFH complex] persulfide + holo-[acyl-carrier protein] in the intracellular. MNXR37480_i, no gene assigned.
- a DsrEFH complex + [DsrC] persulfide ⇌ [DsrEFH complex] persulfide + a DsrC sulfur carrier protein in the intracellular. MNXR21810_i, no gene assigned.
- a DsrC protein with an intramolecular disulfide bond ⇌ a DsrC sulfur carrier protein in the intracellular. MNXR21792_i, no gene assigned.
- 3 H2O + [DsrC] persulfide ⇌ HSO(3)(-) + a DsrC sulfur carrier protein in the intracellular. MNXR21790_i (EC 1.8.99.1), encoded by MetaCyc_GHJU_871_MONOMER.
- H(+) + thioredoxin + trioxidosulfanidosulfate(1-) + O-acetyl-L-serine zwitterion ⇌ thioredoxin disulfide + acetate + L-cysteine zwitterion + HSO(3)(-) in the intracellular. O3-acetyl-L-serine:thiosulfate 2-amino-2-carboxyethyltransferase (reducing, L-cysteine-forming) (EC 2.5.1.47, 2.5.1.49, 4.2.99.8), encoded by Dd703_1672 or Dd703_2166 or Dd703_2869 or Dd703_3190 or Dd703_3199 or Dd703_2797.
- citrate ⇌ acetate + oxaloacetate in the intracellular. citrate oxaloacetate-lyase (forming acetate from the pro-S carboxymethyl group of citrate) (EC 4.1.3.6), encoded by Dd703_2217 or Dd703_2218 or Dd703_2219 or Dd703_1139 or MetaCyc_GHJU_2261_MONOMER or MetaCyc_GHJU_2259_MONOMER or MetaCyc_GHJU_2260_MONOMER.
- acetate + ATP + a [citrate-lyase] (thiol form) ⇌ diphosphate(3-) + AMP + a [citrate-lyase] (acetyl form) in the intracellular. MNXR20224_i (EC 6.2.1.22), encoded by MetaCyc_GHJU_2262_MONOMER.
- S-acetylphosphopantotheine(2-) + a [citrate-lyase] (thiol form) ⇌ D-pantetheine 4'-phosphate + a [citrate-lyase] (acetyl form) in the intracellular. MNXR19391_i (EC 2.3.1.49), no gene assigned.
- 6 H2O + a [citrate-lyase] (acetyl form) ⇌ 6 acetate + a [citrate-lyase] (thiol form) in the intracellular. MNXR20227_i (EC 3.1.2.16), no gene assigned.
- H(+) + malonate(2-) ⇌ CO(2) + acetate in the intracellular. malonate carboxy-lyase (biotin-independent/biotin-dependent) (EC 4.1.1.88, 4.1.1.89), encoded by MetaCyc_GHJU_1270_MONOMER or MetaCyc_GHJU_1273_MONOMER or MetaCyc_GHJU_1274_MONOMER or MetaCyc_GHJU_1277_MONOMER.
- citrate + a [citrate-lyase] (acetyl form) ⇌ a [citrate-lyase] (citryl form) + acetate in the intracellular. MNXR20229_i (EC 2.8.3.10), encoded by MetaCyc_GHJU_2261_MONOMER or MetaCyc_GHJU_2259_MONOMER or MetaCyc_GHJU_2260_MONOMER.
- oxaloacetate + a [citrate-lyase] (acetyl form) ⇌ a [citrate-lyase] (citryl form) in the intracellular. MNXR20228_i (EC 4.1.3.34), encoded by MetaCyc_GHJU_2261_MONOMER or MetaCyc_GHJU_2259_MONOMER or MetaCyc_GHJU_2260_MONOMER.
- H2O + pyruvate + L-glutamine residue ⇌ CO(2) + an ubiquinol + acetate in the intracellular. MNXR62394_i (EC 1.2.5.1), encoded by MetaCyc_GHJU_687_MONOMER.
- H(+) + NADH(2-) + L-glutamine residue ⇌ an ubiquinol + NAD(+) in the intracellular. MNXR63912_i (EC 1.6.5.3, 1.6.5.9), encoded by MetaCyc_GHJU_2583_MONOMER or MetaCyc_GHJU_2584_MONOMER or MetaCyc_GHJU_2585_MONOMER or MetaCyc_GHJU_2586_MONOMER or MetaCyc_GHJU_2588_MONOMER or MetaCyc_GHJU_2590_MONOMER or MetaCyc_GHJU_2595_MONOMER.
- 5 H(+) + NADH(2-) + L-glutamine residue ⇌ 4 H(+) + an ubiquinol + NAD(+) in the intracellular. MNXR62045_i (EC 1.6.5.3), encoded by MetaCyc_GHJU_1309_MONOMER or MetaCyc_GHJU_1311_MONOMER or MetaCyc_GHJU_2583_MONOMER or MetaCyc_GHJU_2584_MONOMER or MetaCyc_GHJU_2585_MONOMER or MetaCyc_GHJU_2586_MONOMER or MetaCyc_GHJU_2588_MONOMER or MetaCyc_GHJU_2590_MONOMER or MetaCyc_GHJU_2593_MONOMER or MetaCyc_GHJU_2595_MONOMER.
- 4 H(+) + 2 H2O + 2 L-glutamine residue ⇌ 4 H(+) + 2 an ubiquinol + dioxygen in the intracellular. MNXR63906_i (EC 1.10.3.-), encoded by MetaCyc_GHJU_1178_MONOMER or MetaCyc_GHJU_1179_MONOMER.
- 5 H(+) + 2 H2O + 2 L-glutamine residue ⇌ 5 H(+) + 2 an ubiquinol + dioxygen in the intracellular. MNXR62587_i (EC 1.10.3.10, 1.10.3.11), encoded by MetaCyc_GHJU_1178_MONOMER or MetaCyc_GHJU_1179_MONOMER.
- succinate(2-) + L-glutamine residue ⇌ an ubiquinol + fumarate(2-) in the intracellular. MNXR64189_i (EC 1.3.5.1), encoded by MetaCyc_GHJU_1170_MONOMER or MetaCyc_GHJU_1172_MONOMER.
- beta-D-glucose + L-glutamine residue ⇌ an ubiquinol + D-glucono-1,5-lactone in the intracellular. MNXR61961_i (EC 1.1.5.2), no gene assigned.
- nitrite + H2O + L-glutamine residue ⇌ an ubiquinol + nitrate in the intracellular. MNXR63940_i (EC 1.7.99.4), encoded by MetaCyc_GHJU_1812_MONOMER or MetaCyc_GHJU_1811_MONOMER or MetaCyc_GHJU_1813_MONOMER or MetaCyc_GHJU_1814_MONOMER.
- 2 a reduced c-type cytochrome + L-glutamine residue ⇌ an ubiquinol + 2 ferricytochrome c in the intracellular. MNXR61449_i (EC 1.10.2.2), no gene assigned.
- L-glutamine residue + sn-glycerol 3-phosphate(2-) ⇌ an ubiquinol + glycerone phosphate in the intracellular. MNXR63900_i (EC 1.1.5.3), encoded by MetaCyc_GHJU_252_MONOMER or MetaCyc_GHJU_253_MONOMER or MetaCyc_GHJU_254_MONOMER or MetaCyc_GHJU_292_MONOMER.
- ethanol + L-glutamine residue ⇌ an ubiquinol + acetaldehyde in the intracellular. MNXR62271_i (EC 1.1.5.5), encoded by MetaCyc_GHJU_1995_MONOMER.
- H(+) + an ubiquinol + S-adenosyl-L-homocysteine ⇌ S-adenosyl-L-methionine + a demethylated ubiquinol in the intracellular. MNXR21696_i (EC 2.1.1.64), encoded by MetaCyc_GHJU_1062_MONOMER.
- H(+) + S-adenosyl-L-homocysteine + tRNA containing 5-methylaminomethyl-2-thiouridylate ⇌ S-adenosyl-L-methionine + a tRNA containing 5-aminomethyl-2-thiouridine in the intracellular. S-adenosyl-L-methionine:tRNA 5-methylaminomethyl-2-thiouridine methyltransferase (EC 2.1.1.61), encoded by MetaCyc_GHJU_2631_MONOMER.
- S-adenosyl-L-homocysteine + precorrin-2(7-) ⇌ S-adenosyl-L-methionine + precorrin-1(8-) in the intracellular. MNXR6043_i (EC 2.1.1.107), encoded by MetaCyc_GHJU_3698_MONOMER or MetaCyc_GHJU_230_MONOMER.
- H(+) + S-adenosyl-L-homocysteine + precorrin-1(8-) ⇌ S-adenosyl-L-methionine + uroporphyrinogen III(8-) in the intracellular. S-adenosyl-L-methionine:uroporphyrinogen-III C-methyltransferase (EC 2.1.1.107), encoded by MetaCyc_GHJU_3976_MONOMER or MetaCyc_GHJU_230_MONOMER.
- H(+) + 2 S-adenosyl-L-homocysteine + precorrin-2(7-) ⇌ 2 S-adenosyl-L-methionine + uroporphyrinogen III(8-) in the intracellular. MNXR5286_i (EC 2.1.1.107), encoded by MetaCyc_GHJU_3976_MONOMER or MetaCyc_GHJU_230_MONOMER.
- H(+) + a 2'-O-methylguanosine18 in tRNA + S-adenosyl-L-homocysteine ⇌ S-adenosyl-L-methionine + a guanosine18 in tRNA in the intracellular. MNXR56999_i (EC 2.1.1.34), encoded by MetaCyc_GHJU_4046_MONOMER.
- H(+) + DNA-6-Methyl-Amino-Purines + S-adenosyl-L-homocysteine ⇌ DNA-Adenines + S-adenosyl-L-methionine in the intracellular. R02961 (EC 2.1.1.72), encoded by MetaCyc_GHJU_344_MONOMER or MetaCyc_GHJU_2639_MONOMER or MetaCyc_GHJU_3109_MONOMER or MetaCyc_GHJU_3933_MONOMER.
- H(+) + S-adenosyl-L-homocysteine + a tRNA containing 5-methyluridine54 ⇌ S-adenosyl-L-methionine + a tRNA uridine54 in the intracellular. MNXR64212_i (EC 2.1.1.35), encoded by MetaCyc_GHJU_861_MONOMER or MetaCyc_GHJU_3878_MONOMER.
- H(+) + 2-O-methylguanosine2251 in 23S rRNA + S-adenosyl-L-homocysteine ⇌ guanosine2251 in 23S rRNA + S-adenosyl-L-methionine in the intracellular. MNXR62408_i (EC 2.1.1.185), encoded by MetaCyc_GHJU_802_MONOMER.
- H(+) + S-adenosyl-L-homocysteine + a phospholipid cyclopropane fatty acid ⇌ a phospholipid olefinic fatty acid + S-adenosyl-L-methionine in the intracellular. S-Adenosyl-L-methionine:unsaturated-phospholipid methyltransferase (cyclizing) (EC 2.1.1.79), encoded by MetaCyc_GHJU_1722_MONOMER.
- H(+) + N2-methylguanine966 in 16S rRNA + S-adenosyl-L-homocysteine ⇌ guanine966 in 16S rRNA + S-adenosyl-L-methionine in the intracellular. MNXR57386_i (EC 2.1.1.171), encoded by MetaCyc_GHJU_3972_MONOMER.
- H(+) + S-adenosyl-L-homocysteine + menaquinol-8 ⇌ S-adenosyl-L-methionine + 2-demethylmenaquinol-8 in the intracellular. MNXR710_i (EC 2.1.1.163), encoded by MetaCyc_GHJU_3850_MONOMER.
- H(+) + 1,4-dihydroxy-2-naphthoate + all-trans-Octaprenyl diphosphate ⇌ diphosphate(3-) + CO(2) + 2-demethylmenaquinol-8 in the intracellular. MNXR55224_i (EC 2.5.1.74), encoded by MetaCyc_GHJU_3893_MONOMER.
- CoA + pyruvate + NAD(+) ⇌ NADH(2-) + CO(2) + acetyl-CoA(4-) in the intracellular. pyruvate:NAD+ 2-oxidoreductase (CoA-acetylating) (EC 1.2.1.-, 1.2.1.51, 1.2.4.1, 1.8.1.4, 2.3.1.12), encoded by Dd703_0674 or Dd703_0675 or Dd703_0676 or Dd703_2243 or MetaCyc_GHJU_687_MONOMER.
- acetyl-CoA(4-) + Carboxybiotin-carboxyl-carrier protein ⇌ malonyl-CoA(5-) + Holo-[carboxylase] in the intracellular. Acetyl-CoA:carbon-dioxide ligase (ADP-forming) (EC 6.4.1.2), encoded by Dd703_2383 or Dd703_2574 or Dd703_2964 or Dd703_3683 or Dd703_3684 or Dd703_3292.
- ATP + bicarbonate + Holo-[carboxylase] ⇌ Carboxybiotin-carboxyl-carrier protein + ADP + phosphate in the intracellular. biotin-carboxyl-carrier-protein:carbon-dioxide ligase (ADP-forming) (EC 6.3.4.14), encoded by Dd703_2383 or Dd703_3292 or Dd703_3684 or Dd703_2574 or Dd703_2964 or Dd703_3683.
- a biotinylated [BCCP dimer] + malonyl-CoA ⇌ a carboxylated-biotinylated [BCCP dimer] + acetyl-CoA(4-) in the intracellular. MNXR63875_i (EC 6.4.1.2), encoded by MetaCyc_GHJU_2619_MONOMER.
- H(+) + a carboxylated-biotinylated [BCCP dimer] + ADP + phosphate ⇌ ATP + bicarbonate + a biotinylated [BCCP dimer] in the intracellular. MNXR20175_i (EC 6.3.4.14), encoded by MetaCyc_GHJU_2426_MONOMER or MetaCyc_GHJU_3759_MONOMER.
- oxaloacetate + phosphate ⇌ bicarbonate + phosphoenolpyruvate in the intracellular. MNXR6776_i (EC 4.1.1.31), encoded by MetaCyc_GHJU_190_MONOMER.
- H(+) + NADH(2-) + bicarbonate + propanoyl-CoA ⇌ CoA + H2O + NAD(+) + (S)-methylmalonate semialdehyde in the intracellular. MNXR62331_i (EC 1.2.1.27), encoded by MetaCyc_GHJU_1825_MONOMER.
- (R)-methylmalonate-semialdehyde ⇌ (S)-methylmalonate semialdehyde in the intracellular. RXN-14056, no gene assigned.
- CoA + 2-oxoglutarate + NAD(+) ⇌ NADH(2-) + CO(2) + succinyl-CoA(5-) in the intracellular. 2-Oxoglutarate dehydrogenase complex (EC 1.2.1.52, 1.2.4.2, 1.8.1.4, 2.3.1.61), encoded by Dd703_0676 or Dd703_1144 or Dd703_1145.
- 2 H(+) + 2-oxoglutarate + Enzyme N6-(lipoyl)lysine ⇌ CO(2) + [Dihydrolipoyllysine-residue succinyltransferase] S-succinyldihydrolipoyllysine in the intracellular. 2-oxoglutarate:[dihydrolipoyllysine-residue succinyltransferase]-lipoyllysine 2-oxidoreductase (decarboxylating, acceptor-succinylating) (EC 1.2.4.2), encoded by Dd703_0676 or Dd703_1144 or Dd703_1145.
- H(+) + formate ⇌ CO(2) + H2 in the intracellular. R09094, encoded by Dd703_1268 or Dd703_1333 or Dd703_1334 or Dd703_1335 or Dd703_2517 or Dd703_2518 or Dd703_2519 or MetaCyc_GHJU_1299_MONOMER.
- NAD(+) + (2R,3S)-3-isopropylmalate(2-) ⇌ NADH(2-) + CO(2) + 4-methyl-2-oxopentanoate in the intracellular. RXN-13158.c (EC 1.1.1.85), encoded by Dd703_0631 or MetaCyc_GHJU_644_MONOMER.
- H(+) + an electron-transfer-related quinone + formate ⇌ CO(2) + an electron-transfer-related quinol in the intracellular. MNXR62335_i (EC 1.1.5.6), encoded by MetaCyc_GHJU_1364_MONOMER.
- glycerone phosphate + an electron-transfer-related quinol ⇌ an electron-transfer-related quinone + sn-glycerol 3-phosphate(2-) in the intracellular. MNXR49865_i (EC 1.1.5.3), encoded by MetaCyc_GHJU_252_MONOMER or MetaCyc_GHJU_253_MONOMER or MetaCyc_GHJU_254_MONOMER or MetaCyc_GHJU_292_MONOMER.
- pyruvate + an electron-transfer-related quinol ⇌ an electron-transfer-related quinone + (R)-lactate in the intracellular. MNXR49244_i (EC 1.1.5.-), no gene assigned.
- H2O + glycerol 1-phosphodiester ⇌ H(+) + sn-glycerol 3-phosphate(2-) + a primary alcohol in the intracellular. Glycerophosphodiester glycerophosphohydrolase (EC 3.1.4.46), encoded by MetaCyc_GHJU_1915_MONOMER or MetaCyc_GHJU_3951_MONOMER.
- H(+) + fatty acid anion + a primary alcohol ⇌ carboxylic ester + H2O in the intracellular. Carboxylic-ester hydrolase (EC 3.1.1.1), encoded by MetaCyc_GHJU_321_MONOMER.
- a primary alcohol + phosphate ⇌ phosphate monoester (0) + H2O in the intracellular. phosphate-monoester phosphohydrolase (EC 3.1.3.1, 3.1.3.2), encoded by MetaCyc_GHJU_3903_MONOMER.
- [protein]-disulfide + H2O + a primary alcohol ⇌ alkyl hydroperoxide + 2 peptidyl-cysteine in the intracellular. MNXR61450_i (EC 1.11.1.15), encoded by MetaCyc_GHJU_1094_MONOMER or MetaCyc_GHJU_1664_MONOMER.
- thioredoxin + alkyl hydroperoxide ⇌ thioredoxin disulfide + H2O + a primary alcohol in the intracellular. MNXR63926_i (EC 1.11.1.15), encoded by MetaCyc_GHJU_1773_MONOMER or MetaCyc_GHJU_1094_MONOMER or MetaCyc_GHJU_1664_MONOMER.
- acceptor beta-D-glucuronoside + H2O ⇌ a primary alcohol + D-glucuronate in the intracellular. MNXR61891_i (EC 3.2.1.31), no gene assigned.
- a primary alcohol + 2 an oxidized cytochrome c550 ⇌ aldehyde + 2 a reduced cytochrome c550 in the intracellular. MNXR37387_i (EC 1.1.2.8), encoded by MetaCyc_GHJU_1995_MONOMER.
- 3 H(+) + 2 reduced ferredoxin + fatty acid anion ⇌ 2 oxidized ferredoxin + H2O + aldehyde in the intracellular. aldehyde:ferredoxin oxidoreductase (EC 1.2.7.5), encoded by MetaCyc_GHJU_290_MONOMER.
- H2O + aldehyde + NADP(+) ⇌ 2 H(+) + NADPH + fatty acid anion in the intracellular. aldehyde:NADP+ oxidoreductase (EC 1.2.1.4, 1.2.1.5), encoded by MetaCyc_GHJU_1253_MONOMER.
- H(+) + fatty acid anion + phosphate ⇌ acyl monophosphate + H2O in the intracellular. Acyl phosphate phosphohydrolase (EC 3.6.1.7), encoded by MetaCyc_GHJU_2735_MONOMER.
- H2O + an N-acylated aliphatic-L-amino acid ⇌ fatty acid anion + an aliphatic L-amino acid in the intracellular. MNXR61872_i (EC 3.5.1.14), encoded by MetaCyc_GHJU_224_MONOMER.
- H2O + fatty aldehyde + NAD(+) ⇌ H(+) + NADH(2-) + fatty acid anion in the intracellular. MNXR63220_i (EC 1.2.1.3), encoded by MetaCyc_GHJU_74_MONOMER.
- H2O + acyl-[acyl-carrier protein] ⇌ fatty acid anion + holo-[acyl-carrier protein] in the intracellular. MNXR63417_i (EC 3.1.2.14), encoded by MetaCyc_GHJU_1717_MONOMER.
- acetate + a 2,3,4-saturated fatty acyl CoA ⇌ acetyl-CoA(4-) + fatty acid anion in the intracellular. MNXR61847_i (EC 2.8.3.8), encoded by MetaCyc_GHJU_1405_MONOMER.
- H2O + monocarboxylic acid amide ⇌ H(+) + NH4(+) + fatty acid anion in the intracellular. Monocarboxylic acid amide amidohydrolase (EC 3.5.1.4), encoded by MetaCyc_GHJU_921_MONOMER or MetaCyc_GHJU_1879_MONOMER or MetaCyc_GHJU_3520_MONOMER.
- diphosphate(3-) + AMP + acyl-CoA ⇌ CoA + ATP + fatty acid anion in the intracellular. Acid:CoA ligase (AMP-forming) (EC 6.2.1.2), encoded by MetaCyc_GHJU_1430_MONOMER.
- H2O + cystathionine ⇌ homocysteine zwitterion + NH4(+) + pyruvate in the intracellular. Cystathionine L-homocysteine-lyase (deaminating) (EC 4.4.1.8), encoded by Dd703_3599.
- H(+) + 2 L-methionine zwitterion ⇌ S-methyl-L-methionine zwitterion + homocysteine zwitterion in the intracellular. MNXR2930_i (EC 2.1.1.10), encoded by MetaCyc_GHJU_1818_MONOMER or MetaCyc_GHJU_2971_MONOMER.
- 4 H(+) + H2O + 4 porphobilinogen(1-) ⇌ 4 H(+) + 4 NH4(+) + hydroxymethylbilane in the intracellular. MNXR37222_i (EC 2.5.1.61), encoded by MetaCyc_GHJU_232_MONOMER.
- H2O + uroporphyrinogen III(8-) ⇌ hydroxymethylbilane in the intracellular. MNXR32575_i (EC 4.2.1.75), encoded by MetaCyc_GHJU_231_MONOMER.
- H2O + a D-amino acid + an oxidized electron acceptor ⇌ H(+) + NH4(+) + AH2 + a 2-oxocarboxylate in the intracellular. D-amino-acid:(acceptor) oxidoreductase (deaminating) (EC 1.4.99.1), encoded by MetaCyc_GHJU_2022_MONOMER.
- AH2 + (2E)-3-[(3aS,4S,5R,7aS)-5-hydroxy-7a-methyl-1-oxo-octahydro-1H-inden-4-yl]prop-2-enoyl-CoA ⇌ 5-hydroxy-3-[(3aS,4S,5R,7aS)-7a-methyl-1,5-dioxo-octahydro-1H-inden-4-yl]propanoyl-CoA + an oxidized electron acceptor in the intracellular. MNXR62680_i (EC 1.3.99.-), no gene assigned.
- H(+) + NADPH + 3-[(3aS,4S,7aS)-7a-methyl-1,5-dioxo-octahydro-1H-inden-4-yl]propanoyl-CoA ⇌ 5-hydroxy-3-[(3aS,4S,5R,7aS)-7a-methyl-1,5-dioxo-octahydro-1H-inden-4-yl]propanoyl-CoA + NADP(+) in the intracellular. MNXR22342_i (EC 1.1.1.145), no gene assigned.
- H(+) + a cis-vaccen-2-enoyl-[acp] + NADPH ⇌ a cis-vaccenoyl-[acp] + NADP(+) in the intracellular. MNXR23894_i, no gene assigned.
- H(+) + cis-vaccenate + holo-[acyl-carrier protein] ⇌ a cis-vaccenoyl-[acp] + H2O in the intracellular. MNXR37890_i (EC 3.1.2.14), encoded by MetaCyc_GHJU_1717_MONOMER.
- H(+) + a trans-Δ3-cis-Δ5-dodecenoyl-[acp] + NADPH ⇌ a cis-Δ5-dodecenoyl-[acp] + NADP(+) in the intracellular. MNXR24132_i (EC 1.3.1.10), no gene assigned.
- a 3-oxo-cis-Δ7-tetradecenoyl-[acp] + CO(2) + holo-[acyl-carrier protein] ⇌ a cis-Δ5-dodecenoyl-[acp] + a malonyl-[acp] in the intracellular. MNXR37315_i (EC 2.3.1.41), encoded by MetaCyc_GHJU_2630_MONOMER or MetaCyc_GHJU_1623_MONOMER.
- CO(2) + a 3-oxo-dodecanoyl-[acp] + holo-[acyl-carrier protein] ⇌ a decanoyl-[acp] + a malonyl-[acp] in the intracellular. MNXR37883_i (EC 2.3.1.41), encoded by MetaCyc_GHJU_1623_MONOMER.
- H(+) + a decanoyl-[acp] + malonyl-CoA ⇌ CoA + CO(2) + a 3-oxo-dodecanoyl-[acp] in the intracellular. MNXR63795_i (EC 2.3.1.41), encoded by MetaCyc_GHJU_2630_MONOMER or MetaCyc_GHJU_1623_MONOMER.
- H(+) + NADPH + a 3-oxo-dodecanoyl-[acp] ⇌ a (R)-3-hydroxydodecanoyl-[acp] + NADP(+) in the intracellular. MNXR23874_i (EC 1.1.1.100), encoded by MetaCyc_GHJU_1625_MONOMER.
- H2O + a trans dodec-2-enoyl-[acp] ⇌ a (R)-3-hydroxydodecanoyl-[acp] in the intracellular. MNXR23875_i (EC 4.2.1.59), no gene assigned.
- glycolaldehyde + H(+) + NADPH ⇌ ethylene glycol + NADP(+) in the intracellular. RXN-14023, encoded by MetaCyc_GHJU_1253_MONOMER.
- H(+) + H(+) + apo-4'-lycopenoate + NADPH ⇌ apo-4'-lycopenal + H2O + NADP(+) in the intracellular. MNXR62516_i (EC 1.2.1.-), encoded by MetaCyc_GHJU_1253_MONOMER.
- 3 H(+) + NADP(+) + divinyl protochlorophyllide a ⇌ NADPH + 131-oxo-magnesium-protoporphyrin IX 13-monomethyl ester in the intracellular. MNXR37828_i (EC 1.14.13.-), no gene assigned.
- 3 H(+) + NADP(+) + 131-oxo-magnesium-protoporphyrin IX 13-monomethyl ester ⇌ NADPH + 131-hydroxy-magnesium-protoporphyrin IX 13-monomethyl ester in the intracellular. MNXR37827_i (EC 1.14.13.-), no gene assigned.
- H2O + NADPH + magnesium-protoporphyrin IX 13-monomethyl ester ⇌ 3 H(+) + NADP(+) + 131-hydroxy-magnesium-protoporphyrin IX 13-monomethyl ester in the intracellular. MNXR52397_i (EC 1.14.13.-), no gene assigned.
- H(+) + oxalatosuccinate(3-) + NADPH ⇌ D-threo-isocitrate(3-) + NADP(+) in the intracellular. MNXR5632_i (EC 1.1.1.-, 1.1.1.42), encoded by MetaCyc_GHJU_2101_MONOMER.
- D-threo-isocitrate(3-) + NADP(+) ⇌ CO(2) + 2-oxoglutarate + NADPH in the intracellular. MNXR3069_i (EC 1.1.1.42), encoded by MetaCyc_GHJU_2101_MONOMER.
- CoA + 2-oxoglutarate + NAD(+) ⇌ NADH(2-) + CO(2) + succinyl-CoA in the intracellular. MNXR61625_i, encoded by MetaCyc_GHJU_1175_MONOMER.
- H(+) + CoA + N(2)-(3-carboxylatopropionyl)-L-arginine(1-) ⇌ L-argininium(1+) + succinyl-CoA in the intracellular. MNXR61879_i (EC 2.3.1.109), encoded by MetaCyc_GHJU_496_MONOMER.
- H(+) + N(2)-succinyl-L-ornithinate(1-) + CoA ⇌ L-ornithinium(1+) + succinyl-CoA in the intracellular. MNXR63343_i (EC 2.3.1.109), encoded by MetaCyc_GHJU_496_MONOMER.
- CoA + O-succinyl-L-homoserinate(1-) ⇌ L-homoserine zwitterion + succinyl-CoA in the intracellular. MNXR61980_i (EC 2.3.1.46), encoded by MetaCyc_GHJU_459_MONOMER.
- H(+) + a [2-oxoglutarate dehydrogenase E2 protein] N6-dihydrolipoyl-L-lysine + succinyl-CoA ⇌ CoA + a [2-oxoglutarate dehydrogenase E2 protein] N6-S-succinyldihydrolipoyl-L-lysine in the intracellular. MNXR63852_i (EC 2.3.1.61), no gene assigned.